One subsystem of EMBL GEMs Centipeda periodontii DSM 2778, a genome-scale metabolic model of Centipeda periodontii DSM 2778: 11 reactions and 12 genes.
The model file names no subsystems; reactions are grouped by the subsystem or pathway that their identifiers have in BiGG, VMH, KEGG or MetaCyc, so a group may be only a fragment of its pathway.

1. Aspartate kinase, EC 2.7.2.4
   L-Aspartate + ATP ⇌ 4-Phospho-L-aspartate + ADP  (cytosol)
   Genes: WP_006306468.1

2. Aspartate-semialdehyde dehydrogenase, EC 1.2.1.11
   L-Aspartate 4-semialdehyde + NADP+ + Phosphate ⇌ 4-Phospho-L-aspartate + H+ + NADPH  (cytosol)
   Genes: WP_006305861.1

3. L-allo-threonine dehydrogenase, EC 1.1.1.381
   L-Allo-threonine + NADP+ ⇌ L-2-Amino-3-oxobutanoate + H+ + NADPH  (cytosol)

4. Diaminopimelate epimerase, EC 5.1.1.7
   LL-2,6-Diaminoheptanedioate ⇌ Meso-2,6-Diaminoheptanedioate  (cytosol)
   Genes: WP_006307530.1

5. Diaminopimelate decarboxylase, EC 4.1.1.20
   Meso-2,6-Diaminoheptanedioate + H+ → CO2 + L-Lysine  (cytosol)
   Genes: WP_040394155.1

6. Lysine decarboxylase, EC 4.1.1.18
   H+ + L-Lysine → 1,5-Diaminopentane + CO2  (cytosol)
   Genes: WP_006306542.1

7. Homoserine dehydrogenase (NADPH), EC 1.1.1.3
   L-Homoserine + NADP+ ⇌ L-Aspartate 4-semialdehyde + H+ + NADPH  (cytosol)
   Genes: WP_006306413.1

8. Dihydrodipicolinate synthase
   L-Aspartate 4-semialdehyde + Pyruvate → 2,3-Dihydrodipicolinate + H+ + 2 H2O  (cytosol)
   Genes: WP_006304984.1 or WP_040394998.1

9. Dihydrodipicolinate reductase (NADPH), EC 1.3.1.26
   2,3-Dihydrodipicolinate + H+ + NADPH → NADP+ + 2,3,4,5-Tetrahydrodipicolinate  (cytosol)
   Genes: WP_040394530.1

10. Homoserine kinase, EC 2.7.1.39
   ATP + L-Homoserine → ADP + H+ + O-Phospho-L-homoserine  (cytosol)
   Genes: WP_006306412.1

11. Threonine synthase, EC 4.2.3.1
   H2O + O-Phospho-L-homoserine → Phosphate + L-Threonine  (cytosol)
   Genes: WP_006305252.1 or WP_040394523.1

Subsystem: Threonine and Lysine Metabolism